Purine metabolism in Yarrowia lipolytica
Subsystem of Genome-scale model of Yarrowia lipolytica W29 (yhong075-sketch/iyali26_gem), a genome-scale metabolic model of Yarrowia lipolytica. It holds 86 reactions and 58 genes.

- H2O + 3',5'-cyclic dAMP -> dAMP in the cytoplasm. 3',5'-cyclic-nucleotide phosphodiesterase (EC 3.1.4.17, 3.1.4.35), encoded by COBRAProtein38 [YALI1A07575g].
- H2O + dAMP -> phosphate + 2'-deoxyadenosine in the cytoplasm. 5'-nucleotidase (dAMP) (EC 3.1.3.5, 3.1.3.2, 3.1.3.31, 3.1.3.89), encoded by COBRAProtein871 [YALI1A07887g] or YALI1_C27229g [YALI1C27229g].
- phosphate + 2'-deoxyadenosine <-> adenine + 2-deoxy-D-ribofuranose 1-phosphate in the cytoplasm. purine-nucleoside phosphorylase (deoxyadenosine) (EC 2.4.2.1), encoded by YALI1_F37714g [YALI1F37714g].
- adenine + PRPP + 5 H+_p+1 -> AMP + diphosphate in the cytoplasm. adenine phosphoribosyltransferase (EC 2.4.2.7), encoded by COBRAProtein102 [YALI1D07451g].
- phosphate + adenosine <-> adenine + alpha-D-ribose 1-phosphate in the cytoplasm. purine-nucleoside phosphorylase (adenosine) (EC 2.4.2.1), encoded by YALI1_F37714g [YALI1F37714g].
- alpha-D-ribose 1-phosphate <-> ribose-5-phosphate in the cytoplasm. phosphopentomutase (EC 5.4.2.2), encoded by YALI1_E02832g [YALI1E02832g] or YALI1_E02616g [YALI1E02616g].
- ATP + ribose-5-phosphate -> 5 H+_p+1 + AMP + PRPP in the cytoplasm. phosphoribosylpyrophosphate synthetase (EC 2.7.6.1), encoded by (YALI1_B01428g [YALI1B01428g] and COBRAProtein579 [YALI1E38308g]) or (YALI1_B01428g [YALI1B01428g] and YALI1_F32363g [YALI1F32363g]).
- H2O + L-glutamine + ATP + 5'-phosphoribosyl-N-formylglycineamide + H+_p+1 -> phosphate + L-glutamate + ADP + 5'-phosphoribosyl-N-formylglycineamidine in the cytoplasm. 5'-phosphoribosylformyl glycinamidine synthetase (EC 6.3.5.3), encoded by YALI1_F37559g [YALI1F37559g].
- ATP + 5'-phosphoribosyl-N-formylglycineamidine -> phosphate + ADP + 5'-phosphoribosyl-5-aminoimidazole in the cytoplasm. phopshoribosylaminoimidazole synthetase (EC 6.3.3.1, 6.3.4.13), encoded by COBRAProtein556 [YALI1F27904g].
- H2O + carbon dioxide + ATP + 5'-phosphoribosyl-5-aminoimidazole -> 2 H+_p+1 + phosphate + ADP + phosphoribosyl-carboxy-aminoimidazole in the cytoplasm. phosphoribosylaminoimidazole-carboxylase (EC 4.1.1.21), encoded by YALI1_B30090g [YALI1B30090g].
- 8-amino-7-oxononanoate + S-adenosyl-L-methionine <-> 7,8-diaminononanoate + S-adenosyl-4-methylthio-2-oxobutanoate + H+_p+1 in the cytoplasm. adenosylmethionine-8-amino-7-oxononanoate transaminase (EC 2.6.1.62), encoded by YALI1_E25585g [YALI1E25585g] or COBRAProtein108 [YALI1A08546g] or YALI1_C07360g [YALI1C07360g].
- 5'-phosphoribosyl-4-(N-succinocarboxamide)-5-aminoimidazole + 2 H+_p+1 -> AICAR + fumarate in the cytoplasm. adenylosuccinate lyase (AICAR) (EC 4.3.2.2), encoded by YALI1_B22614g [YALI1B22614g].
- AICAR + 10-formyl-THF + 2 H+_p+1 <-> THF + phosphoribosyl-formamido-carboxamide in the cytoplasm. phosphoribosylaminoimidazolecarboxamide formyltransferase (EC 2.1.2.3), encoded by YALI1_D32209g [YALI1D32209g].
- phosphoribosyl-formamido-carboxamide + 2 H+_p+1 <-> H2O + IMP in the cytoplasm. inosine monophosphate cyclohydrolase (EC 3.5.4.10), encoded by YALI1_D32209g [YALI1D32209g].
- H2O + IMP -> phosphate + inosine in the cytoplasm. 5'-nucleotidase (IMP) (EC 3.1.3.5, 3.1.3.99), encoded by COBRAProtein58 [YALI1E14709g].
- phosphate + inosine <-> hypoxanthine + alpha-D-ribose 1-phosphate in the cytoplasm. inosine phosphorylase (EC 2.4.2.1), encoded by YALI1_F37714g [YALI1F37714g].
- PRPP + hypoxanthine + 5 H+_p+1 -> IMP + diphosphate in the cytoplasm. hypoxanthine phosphoribosyltransferase (Hypoxanthine) (EC 2.4.2.8), encoded by YALI1_E19958g [YALI1E19958g].
- IMP + GTP + L-aspartate -> 4 H+_p+1 + phosphate + adenylo-succinate + GDP in the cytoplasm. adenylosuccinate synthase (EC 6.3.4.4), encoded by COBRAProtein115 [YALI1E34269g].
- adenylo-succinate + 4 H+_p+1 <-> AMP + fumarate in the cytoplasm. adenylosuccinate lyase (EC 4.3.2.2), encoded by YALI1_B22614g [YALI1B22614g].
- H2O + P(1),P(4)-bis(5'-adenosyl) tetraphosphate + 4 H+_p+1 <-> 2 ADP in the cytoplasm. Ap4A hydrolase (EC 3.6.1.41), encoded by COBRAProtein172 [YALI1E38749g].
- H+_p+1 + ADP + GTP -> phosphate + P1-(5'-adenosyl),P4-(5'-guanosyl) tetraphosphate in the cytoplasm. ATP adenylyltransferase, encoded by YALI1_F37916g [YALI1F37916g].
- 10-formyl-THF + 5-phospho-ribosyl-glycineamide + H+_p+1 -> 5'-phosphoribosyl-N-formylglycineamide + THF in the cytoplasm. glycinamide ribotide transformylase (EC 2.1.2.2), encoded by YALI1_D03865g [YALI1D03865g].
- H2O + L-glutamine + ATP + xanthosine-5-phosphate + 2 H+_p+1 -> L-glutamate + AMP + GMP + diphosphate in the cytoplasm. GMP synthase (EC 6.3.5.2), encoded by COBRAProtein396 [YALI1B21070g].
- GMP + ATP <-> ADP + GDP in the cytoplasm. guanylate kinase (EC 2.7.4.8), encoded by YALI1_C23511g [YALI1C23511g].
- GMP + dATP <-> GDP + dADP in the cytoplasm. guanylate kinase (GMP:dATP) (EC 2.7.4.8), encoded by YALI1_C23511g [YALI1C23511g].
- ATP + dADP <-> ADP + dATP in the cytoplasm. nucleoside diphosphate kinase (EC 2.7.4.6), encoded by YALI1_F12874g [YALI1F12874g].
- dAMP + ATP <-> ADP + dADP in the cytoplasm. deoxyadenylate kinase (EC 2.7.4.3, 2.7.4.13, 2.7.4.4, 2.7.4.11), encoded by YALI1_F12969g [YALI1F12969g] or YALI1_B29895g [YALI1B29895g].
- H2O + GMP -> phosphate + guanosine in the cytoplasm. 5'-nucleotidase (GMP) (EC 3.1.3.5, 3.1.3.-, 3.1.3.2), encoded by COBRAProtein871 [YALI1A07887g] or YALI1_C27229g [YALI1C27229g].
- guanosine + H2O -> D-ribose + guanine in the cytoplasm. gnnuc (EC 3.2.2.1, 3.2.2.8), encoded by YALI1_F05220g [YALI1F05220g].
- H2O + guanine -> ammonium + 9H-xanthine in the cytoplasm. guanine deaminase (EC 3.5.4.3), encoded by COBRAProtein408 [YALI1E30496g].
- phosphate + xanthosine <-> 9H-xanthine + alpha-D-ribose 1-phosphate in the cytoplasm. purine-nucleoside phosphorylase (xanthosine) (EC 2.4.2.1), encoded by YALI1_F37714g [YALI1F37714g].
- PRPP + 9H-xanthine + 3 H+_p+1 -> diphosphate + xanthosine-5-phosphate in the cytoplasm. xanthine phosphoribosyltransferase (EC 2.4.2.8, 2.4.2.22), encoded by YALI1_E19958g [YALI1E19958g].
- H2O + xanthosine-5-phosphate + 2 H+_p+1 -> phosphate + xanthosine in the cytoplasm. 5'-nucleotidase (XMP) (EC 3.1.3.5), encoded by COBRAProtein871 [YALI1A07887g] or YALI1_C27229g [YALI1C27229g].
- H2O + NAD + 9H-xanthine -> NADH + urate in the cytoplasm. xanthine dehydrogenase (EC 1.17.1.4, 1.1.1.204), encoded by COBRAProtein973 [YALI1A06640g].
- H2O + oxygen + urate -> hydrogen peroxide + 5-hydroxyisourate in the cytoplasm. urate oxidase (EC 1.7.3.3), encoded by YALI1_F12895g [YALI1F12895g].
- H2O + 5-hydroxyisourate -> OHCU in the cytoplasm. hydroxyisourate hydrolase (EC 3.5.2.17), encoded by YALI1_F29836g [YALI1F29836g].
- OHCU <-> carbon dioxide + allantoin in the cytoplasm. OHCU decarboxylase (EC 4.1.1.97, 4.1.1.-), encoded by COBRAProtein976 [YALI1A01577g].
- H2O + allantoin <-> allantoate in the cytoplasm. allantoinase (EC 3.5.2.5), encoded by YALI1_F30479g [YALI1F30479g].
- H2O + allantoate <-> urea + ureidoglycolic acid in the cytoplasm. allantoate amidinohydrolase (EC 3.5.3.4), encoded by YALI1_D22906g [YALI1D22906g].
- ureidoglycolic acid -> glyoxylate + urea in the cytoplasm. ureidoglycolate hydrolase (EC 3.5.3.19, 4.3.2.3), encoded by YALI1_F09856g [YALI1F09856g].
- phosphate + guanosine <-> guanine + alpha-D-ribose 1-phosphate in the cytoplasm. guanosine phosphorylase (EC 2.4.2.1), encoded by YALI1_F37714g [YALI1F37714g].
- PRPP + guanine + 5 H+_p+1 -> GMP + diphosphate in the cytoplasm. guanine phosphoribosyltransferase (EC 2.4.2.7, 2.4.2.-, 2.4.2.8, 2.4.2.22), encoded by YALI1_E19958g [YALI1E19958g].
- phosphate + 2'-deoxyguanosine <-> 2-deoxy-D-ribofuranose 1-phosphate + guanine in the cytoplasm. purine-nucleoside phosphorylase (deoxyguanosine) (EC 2.4.2.1), encoded by YALI1_F37714g [YALI1F37714g].
- phosphate + 2'-deoxyinosine <-> 2-deoxy-D-ribofuranose 1-phosphate + hypoxanthine in the cytoplasm. purine-nucleoside phosphorylase (deoxyinosine) (EC 2.4.2.1), encoded by YALI1_F37714g [YALI1F37714g].
- ATP + dIDP <-> ADP + dITP + H+_p+1 in the cytoplasm. nucleoside diphosphate kinase (EC 2.7.4.6), encoded by YALI1_F12874g [YALI1F12874g].
- ATP + L-aspartate + phosphoribosyl-carboxy-aminoimidazole <-> H+_p+1 + phosphate + ADP + 5'-phosphoribosyl-4-(N-succinocarboxamide)-5-aminoimidazole in the cytoplasm. phosphoribosyl amino imidazolesuccinocarbozamide synthetase, encoded by COBRAProtein574 [YALI1E39221g].
- H2O + L-glutamine + PRPP + 4 H+_p+1 -> L-glutamate + diphosphate + 5-phosphoribosylamine in the cytoplasm. phosphoribosylpyrophosphate amidotransferase (EC 2.4.2.14), encoded by YALI1_B20153g [YALI1B20153g].
- ATP + L-glycine + 5-phosphoribosylamine -> phosphate + ADP + 5-phospho-ribosyl-glycineamide in the cytoplasm. phosphoribosylglycinamidine synthetase (EC 6.3.4.13, 6.3.3.1), encoded by COBRAProtein556 [YALI1F27904g].
- formate + ATP + 5-phospho-ribosyl-glycineamide -> phosphate + ADP + 5'-phosphoribosyl-N-formylglycineamide + H+_p+1 in the cytoplasm. glycinamide ribonucleotide transformylase (EC 2.1.2.-, 4.1.1.21), encoded by YALI1_B30090g [YALI1B30090g].
- H2O + ADP-ribose + 2 H+_p+1 -> AMP + ribose-5-phosphate in the cytoplasm. ADP-ribose ribophosphohydrolase (EC 3.6.1.13, 3.6.1.-, 3.6.1.21, 3.6.1.53), encoded by YALI1_F33579g [YALI1F33579g].
- H2O + dITP -> H+_p+1 + diphosphate + 2'-deoxyinosine-5-phosphate in the cytoplasm. 2'-Deoxyinosine-5'-triphosphate pyrophosphohydrolase (EC 3.6.1.19, 3.6.1.66), encoded by COBRAProtein966 [YALI1B29883g].
- H2O + IMP + NAD -> 2 H+_p+1 + NADH + xanthosine-5-phosphate in the cytoplasm. IMP dehydrogenase (EC 1.1.1.205), encoded by YALI1_D27148g [YALI1D27148g].
- H2O + 3',5'-cyclic IMP -> IMP in the cytoplasm. 3',5'-cyclic-nucleotide phosphodiesterase (EC 3.1.4.17, 3.1.4.35), encoded by COBRAProtein38 [YALI1A07575g].
- H2O + 3',5'-cyclic CMP -> CMP in the cytoplasm. 3',5'-cyclic-nucleotide phosphodiesterase (EC 3.1.4.17, 3.1.4.35), encoded by COBRAProtein38 [YALI1A07575g].
- H2O + AMP -> ammonium + IMP in the cytoplasm. adenosine monophosphate deaminase (EC 3.5.4.6, 3.5.4.17), encoded by COBRAProtein104 [YALI1E14316g].
- ATP -> 3',5'-cyclic AMP + diphosphate in the cytoplasm. adenylate cyclase (EC 4.6.1.1), encoded by YALI1_B24424g [YALI1B24424g].
- H2O + 3',5'-cyclic AMP -> AMP in the cytoplasm. 3',5'-cyclic-nucleotide phosphodiesterase (EC 3.1.4.17, 3.1.4.35), encoded by YALI1_E38561g [YALI1E38561g] or COBRAProtein38 [YALI1A07575g].
- AMP + ATP <-> 2 ADP in the cytoplasm. adenylate kinase (EC 2.7.4.3), encoded by COBRAProtein112 [YALI1B01136g] or YALI1_B29895g [YALI1B29895g].
- ATP + AMP <-> 2 ADP in the mitochondria. adenylate kinase (EC 2.7.4.10), encoded by YALI1_F33951g [YALI1F33951g].
- AMP + GTP <-> ADP + GDP in the mitochondria. adenylate kinase (GTP) (EC 2.7.4.10), encoded by YALI1_F33951g [YALI1F33951g].
- ATP + ADP -> 4 H+_p+1 + phosphate + P(1),P(4)-bis(5'-adenosyl) tetraphosphate in the cytoplasm. ATP adenylyltransferase (EC 2.7.7.53), encoded by YALI1_F37916g [YALI1F37916g].
- GTP + GDP -> 4 H+_p+1 + phosphate + P(1),P(4)-bis(5'-guanosyl) tetraphosphate in the cytoplasm. ATP adenylyltransferase (EC 2.7.7.53), encoded by YALI1_F37916g [YALI1F37916g].
- H2O + NAD -> 2 H+_p+1 + ADP-ribose + nicotinamide in the nucleus. NAD nucleosidase nuclear (EC 3.2.2.5), encoded by YALI1_D26320g [YALI1D26320g] or YALI1_D02416g [YALI1D02416g] or YALI1_F15334g [YALI1F15334g].
- H2O + ADP -> phosphate + AMP in the cytoplasm. nucleoside diphosphatase (EC 3.6.1.5), encoded by YALI1_C27061g [YALI1C27061g].
- H2O + GDP -> phosphate + GMP in the cytoplasm. nucleoside diphosphatase (EC 3.6.1.5, 3.6.1.42, 3.6.1.6), encoded by YALI1_C27061g [YALI1C27061g] or YALI1_A01198g [YALI1A01198g].
- ATP + GDP <-> ADP + GTP in the cytoplasm. nucleoside diphosphate kinase (EC 2.7.4.6), encoded by YALI1_F12874g [YALI1F12874g].
- H2O + GTP -> phosphate + GDP in the cytoplasm. nucleoside triphosphatase (EC 3.6.1.5), encoded by YALI1_C27061g [YALI1C27061g].
- phosphate + adenosine <-> adenine + alpha-D-ribose 1-phosphate in the mitochondria. purine-nucleoside phosphorylase (adenosine) (EC 2.4.2.1), encoded by YALI1_F37714g [YALI1F37714g].
- phosphate + guanosine <-> alpha-D-ribose 1-phosphate + guanine in the mitochondria. guanosine phosphorylase (EC 2.4.2.1), encoded by YALI1_F37714g [YALI1F37714g].
- ATP + TRX1 -> H2O + dATP + TRX1-disulphide in the cytoplasm. ribonucleoside-triphosphate reductase (ATP) (EC 1.17.4.2), encoded by YALI1_F02309g [YALI1F02309g].
- GTP + TRX1 -> H2O + TRX1-disulphide + dGTP in the cytoplasm. ribonucleoside-triphosphate reductase (GTP) (EC 1.17.4.2), encoded by YALI1_F02309g [YALI1F02309g].
- ATP + dGDP <-> ADP + dGTP in the cytoplasm. nucleoside diphosphate kinase (EC 2.7.4.6), encoded by YALI1_F12874g [YALI1F12874g].
- H2O + dGTP -> diphosphate + dGMP in the cytoplasm. 2'-Deoxyguanosine 5'-triphosphate diphosphohydrolase (EC 3.6.1.19, 3.6.1.66), encoded by COBRAProtein966 [YALI1B29883g].
- ATP + dGMP <-> ADP + dGDP in the cytoplasm. deoxyguanylate kinase (dGMP:ATP) (EC 2.7.4.8), encoded by YALI1_C23511g [YALI1C23511g].
- H2O + dGMP -> phosphate + 2'-deoxyguanosine in the cytoplasm. 5'-nucleotidase (dGMP) (EC 3.1.3.5, 3.1.3.2, 3.1.3.31, 3.1.3.89), encoded by COBRAProtein871 [YALI1A07887g] or YALI1_C27229g [YALI1C27229g].
- ADP + TRX1 -> H2O + dADP + TRX1-disulphide in the cytoplasm. ribonucleotide reductase (EC 1.17.4.1), encoded by YALI1_D04261g [YALI1D04261g] or YALI1_F39330g [YALI1F39330g] or YALI1_B05072g [YALI1B05072g].
- GDP + TRX1 -> H2O + dGDP + TRX1-disulphide in the cytoplasm. ribonucleotide reductase (EC 1.17.4.1), encoded by YALI1_D04261g [YALI1D04261g] or YALI1_F39330g [YALI1F39330g] or YALI1_B05072g [YALI1B05072g].
- H2O + AMP -> phosphate + adenosine in the cytoplasm. 5'-nucleotidase (AMP) (EC 3.1.3.5, 3.1.3.-, 3.1.3.1, 3.1.3.2), encoded by COBRAProtein871 [YALI1A07887g] or YALI1_C27229g [YALI1C27229g].
- ATP + adenosine -> AMP + ADP in the cytoplasm. adenosine kinase (EC 2.7.1.20), encoded by YALI1_F30754g [YALI1F30754g].
- H2O + GTP -> GMP + diphosphate in the cytoplasm. GTP diphosphohydrolase (diphosphate-forming); (EC 3.6.1.19, 3.6.1.66), encoded by COBRAProtein966 [YALI1B29883g].
- GTP -> 3',5'-cyclic GMP + diphosphate in the cytoplasm. GTP diphosphate-lyase (cyclizing; 3',5'-cyclic-GMP-forming) (EC 4.6.1.1), encoded by YALI1_B24424g [YALI1B24424g].
- H2O + 3',5'-cyclic GMP -> GMP in the cytoplasm. 3',5'-cyclic-nucleotide phosphodiesterase (EC 3.1.4.17, 3.1.4.35), encoded by COBRAProtein38 [YALI1A07575g].
- H2O + IDP -> phosphate + IMP in the cytoplasm. nucleoside diphosphatase (EC 3.6.1.5), encoded by YALI1_C27061g [YALI1C27061g].
- ATP + IDP <-> ADP + ITP in the cytoplasm. nucleoside diphosphate kinase (EC 2.7.4.6), encoded by YALI1_F12874g [YALI1F12874g].
- H2O + ITP -> phosphate + IDP in the cytoplasm. nucleoside triphosphatase (EC 3.6.1.5), encoded by YALI1_C27061g [YALI1C27061g].
- H2O + ITP -> IMP + diphosphate in the cytoplasm. Inosine 5'-triphosphate pyrophosphohydrolase (EC 3.6.1.19, 3.6.1.66), encoded by COBRAProtein966 [YALI1B29883g].

Genes: YALI1_E38561g, COBRAProtein38, COBRAProtein58, YALI1_F37559g, COBRAProtein102, YALI1_F30754g, COBRAProtein104, YALI1_E25585g, COBRAProtein108, YALI1_C07360g, YALI1_B24424g, COBRAProtein112, YALI1_B29895g, YALI1_F33951g, YALI1_B22614g, COBRAProtein115, YALI1_D22906g, YALI1_F30479g, COBRAProtein172, YALI1_F37916g, YALI1_C23511g, YALI1_D03865g, COBRAProtein396, YALI1_F05220g, COBRAProtein408, YALI1_E19958g, YALI1_D27148g, YALI1_D32209g, YALI1_D26320g, YALI1_D02416g, YALI1_F15334g, YALI1_C27061g, YALI1_A01198g, YALI1_F12874g, COBRAProtein556, YALI1_E02832g, YALI1_E02616g, COBRAProtein574, YALI1_B30090g, YALI1_B20153g, YALI1_B01428g, COBRAProtein579, YALI1_F32363g, YALI1_F37714g, YALI1_F02309g, YALI1_D04261g, YALI1_F39330g, YALI1_B05072g, YALI1_F09856g, COBRAProtein871, YALI1_C27229g, YALI1_F12969g, YALI1_F33579g, COBRAProtein966, COBRAProtein973, YALI1_F12895g, YALI1_F29836g, COBRAProtein976